Pathway: Pyruvate metabolism - Mycobacterium sp. VKM Ac-1817D
KEGG pathway myv00620
Organism: Mycobacterium sp. VKM Ac-1817D (Prokaryotes > Bacteria > Actinomycetota > Mycobacterium)
Projected from a reference pathway through KEGG orthologs, so not all of it need apply to this organism.
Class: Metabolism > Carbohydrate metabolism

Pyruvate oxidation, pyruvate => acetyl-CoA (module M00307, complete in this genome):
1) Pyruvate + Thiamin diphosphate => 2-(alpha-Hydroxyethyl)thiamine diphosphate. Pyruvate + Thiamin diphosphate <=> 2-(alpha-Hydroxyethyl)thiamine diphosphate + CO2 (R00014, EC 1.2.4.1). Catalysed by pyruvate dehydrogenase E1 component: G155_18555.
2) 2-(alpha-Hydroxyethyl)thiamine diphosphate + Enzyme N6-(lipoyl)lysine <=> [Dihydrolipoyllysine-residue acetyltransferase] S-acetyldihydrolipoyllysine + Thiamin diphosphate (R03270, EC 1.2.4.1). Catalysed by pyruvate dehydrogenase E1 component: G155_18555.
3) [Dihydrolipoyllysine-residue acetyltransferase] S-acetyldihydrolipoyllysine <=> Acetyl-CoA + Enzyme N6-(dihydrolipoyl)lysine. Acetyl-CoA + Enzyme N6-(dihydrolipoyl)lysine <=> CoA + [Dihydrolipoyllysine-residue acetyltransferase] S-acetyldihydrolipoyllysine (R02569, EC 2.3.1.12). Catalysed by pyruvate dehydrogenase E2 component (dihydrolipoyllysine-residue acetyltransferase): G155_18330.
- Alternative to steps 1-3: Pyruvate => Acetyl-CoA. Pyruvate + CoA + NAD+ <=> Acetyl-CoA + CO2 + NADH + H+ (R00209, EC 1.2.1.104). Catalysed by pyruvate dehydrogenase E1 component: G155_18555; dihydrolipoyl dehydrogenase: G155_25880; pyruvate dehydrogenase E2 component (dihydrolipoyllysine-residue acetyltransferase): G155_18330. Alternatively: 2 Reduced ferredoxin + Acetyl-CoA + CO2 + 2 H+ <=> 2 Oxidized ferredoxin + Pyruvate + CoA (R01196, EC 1.2.7.11). Catalysed by 2-oxoglutarate/2-oxoacid ferredoxin oxidoreductase subunit alpha: G155_19675; 2-oxoglutarate/2-oxoacid ferredoxin oxidoreductase subunit beta: G155_19670.
4) Enzyme N6-(dihydrolipoyl)lysine <=> Enzyme N6-(lipoyl)lysine. Enzyme N6-(dihydrolipoyl)lysine + NAD+ <=> Enzyme N6-(lipoyl)lysine + NADH + H+ (R07618, EC 1.8.1.4). Catalysed by dihydrolipoyl dehydrogenase: G155_25880.

Phosphate acetyltransferase-acetate kinase pathway, acetyl-CoA => acetate (module M00579, complete in this genome):
1) Acetyl-CoA <=> Acetyl phosphate. Acetyl-CoA + Orthophosphate <=> CoA + Acetyl phosphate (R00230, EC 2.3.1.8). Catalysed by phosphate acetyltransferase: G155_03950.
2) Acetyl phosphate <=> Acetate. ATP + Acetate <=> ADP + Acetyl phosphate (R00315, EC 2.7.2.1). Catalysed by acetate kinase: G155_03955.

CAM (Crassulacean acid metabolism), dark (module M00168, complete in this genome):
1) Phosphoenolpyruvate + CO2 => Oxaloacetate. Orthophosphate + Oxaloacetate <=> H2O + Phosphoenolpyruvate + CO2 (R00345, EC 4.1.1.31). Catalysed by phosphoenolpyruvate carboxylase: G155_14095.
2) Oxaloacetate <=> (S)-Malate. (S)-Malate + NAD+ <=> Oxaloacetate + NADH + H+ (R00342, EC 1.1.1.37). Catalysed by malate dehydrogenase: G155_09170.

Further reactions:
- Phosphoenolpyruvate => Pyruvate. ATP + Pyruvate <=> ADP + Phosphoenolpyruvate (R00200, EC 2.7.1.40). Catalysed by pyruvate kinase: G155_14770.
- Acetyl phosphate => Acetate. Acetyl phosphate + H2O <=> Acetate + Orthophosphate (R00317, EC 3.6.1.7). Catalysed by acylphosphatase: G155_11645.
- Acetate <=> Acetyl adenylate. ATP + Acetate <=> Diphosphate + Acetyl adenylate (R00316, EC 6.2.1.1). Catalysed by acetyl-CoA synthetase: G155_06155, G155_27310.
- Acetyl adenylate <=> Acetyl-CoA. Acetyl adenylate + CoA <=> AMP + Acetyl-CoA (R00236, EC 6.2.1.1). Catalysed by acetyl-CoA synthetase: G155_06155, G155_27310.
- Acetyl-CoA => Acetoacetyl-CoA. 2 Acetyl-CoA <=> CoA + Acetoacetyl-CoA (R00238, EC 2.3.1.16, 2.3.1.9). Catalysed by acetyl-CoA C-acetyltransferase: G155_22965, G155_10630, G155_16405, G155_05690, G155_06395, G155_01955, G155_04795, G155_21215, G155_01490, G155_24470, G155_26180, G155_26270.
- Acetyl-CoA => (S)-Malate. (S)-Malate + CoA <=> Acetyl-CoA + H2O + Glyoxylate (R00472, EC 2.3.3.9). Catalysed by malate synthase: G155_16550.
- (S)-Malate <=> Pyruvate. (S)-Malate + NAD+ <=> Pyruvate + CO2 + NADH + H+ (R00214, EC 1.1.1.38). Catalysed by malate dehydrogenase (oxaloacetate-decarboxylating): G155_21935, G155_23320.
- Pyruvate => Oxaloacetate. ATP + Pyruvate + HCO3- <=> ADP + Orthophosphate + Oxaloacetate (R00344, EC 6.4.1.1). Catalysed by pyruvate carboxylase: G155_11595, G155_20005.
- Pyruvate => Acetate. Pyruvate + Ubiquinone + H2O <=> Acetate + Ubiquinol + CO2 (R03145, EC 1.2.5.1). Catalysed by pyruvate dehydrogenase (quinone): G155_10945, G155_19970.
- Acetyl-CoA => Malonyl-CoA. ATP + Acetyl-CoA + HCO3- <=> ADP + Orthophosphate + Malonyl-CoA (R00742, EC 6.4.1.2). Catalysed by acetyl-CoA carboxylase biotin carboxyl carrier protein: G155_09605; acetyl-CoA/propionyl-CoA/long-chain acyl-CoA carboxylase, biotin carboxylase, biotin carboxyl carrier protein: G155_09180; acetyl-CoA/propionyl-CoA carboxylase carboxyl transferase subunit: G155_18585.
- Acetyl-CoA => alpha-Isopropylmalate. alpha-Isopropylmalate + CoA <=> Acetyl-CoA + 3-Methyl-2-oxobutanoic acid + H2O (R01213, EC 2.3.3.13). Catalysed by 2-isopropylmalate synthase: G155_14710, G155_27930.
- Phosphoenolpyruvate => Pyruvate. Nucleoside triphosphate + Pyruvate <=> NDP + Phosphoenolpyruvate (R02320, EC 2.7.1.40). Catalysed by pyruvate kinase: G155_14770.
- Oxaloacetate <=> Phosphoenolpyruvate. GTP + Oxaloacetate <=> GDP + Phosphoenolpyruvate + CO2 (R00431, EC 4.1.1.32). Catalysed by phosphoenolpyruvate carboxykinase (GTP): G155_01025.
- Oxaloacetate <=> Phosphoenolpyruvate. ITP + Oxaloacetate <=> IDP + Phosphoenolpyruvate + CO2 (R00726, EC 4.1.1.32). Catalysed by phosphoenolpyruvate carboxykinase (GTP): G155_01025.
- (S)-Malate <=> Fumarate. (S)-Malate <=> Fumarate + H2O (R01082, EC 4.2.1.2). Catalysed by fumarate hydratase, class II: aspA (G155_22790).
- (S)-Malate <=> Oxaloacetate. (S)-Malate + FAD <=> Oxaloacetate + FADH2 (R01257, EC 1.1.5.4). Catalysed by malate dehydrogenase (quinone): G155_12275.
- (S)-Lactate => Acetate. (S)-Lactate + Oxygen <=> Acetate + CO2 + H2O (R00319, EC 1.13.12.4). Catalysed by lactate 2-monooxygenase: G155_11870.
- Ethanol <=> Acetaldehyde. Ethanol + NADP+ <=> Acetaldehyde + NADPH + H+ (R00746, EC 1.1.1.2). Catalysed by alcohol dehydrogenase (NADP+): G155_11130.
- Acetaldehyde <=> Acetyl-CoA. Acetaldehyde + CoA + NAD+ <=> Acetyl-CoA + NADH + H+ (R00228, EC 1.2.1.10). Catalysed by acetaldehyde dehydrogenase / alcohol dehydrogenase: G155_01155; acetaldehyde dehydrogenase: G155_04635, G155_08460.
- Acetaldehyde <=> Acetate. Acetaldehyde + NAD+ + H2O <=> Acetate + NADH + H+ (R00710, EC 1.2.1.3). Catalysed by aldehyde dehydrogenase (NAD+): G155_10815, G155_05120, G155_20475, G155_20525, G155_01255, G155_01350, G155_13830, G155_04170, G155_12000.
- Acetaldehyde <=> Acetate. Acetaldehyde + NADP+ + H2O <=> Acetate + NADPH + H+ (R00711, EC 1.2.1.-). Catalysed by aldehyde dehydrogenase: G155_07755.
- Ethanol <=> Acetaldehyde. Ethanol + NAD+ <=> Acetaldehyde + NADH + H+ (R00754, EC 1.1.1.1). Catalysed by S-(hydroxymethyl)glutathione dehydrogenase / alcohol dehydrogenase: G155_00805, G155_02670, G155_05085; acetaldehyde dehydrogenase / alcohol dehydrogenase: G155_01155; alcohol dehydrogenase, propanol-preferring: G155_19095, G155_02315.
- (R)-S-Lactoylglutathione => (R)-Lactate. (R)-S-Lactoylglutathione + H2O <=> Glutathione + (R)-Lactate (R01736, EC 3.1.2.6). Catalysed by hydroxyacylglutathione hydrolase: G155_13520, G155_19295, G155_16040.
- Methylglyoxal => (R)-Lactate. (R)-Lactate <=> Methylglyoxal + H2O (R09796, EC 4.2.1.130). Catalysed by D-lactate dehydratase / protein deglycase: G155_06540.

Modules complete in this genome:
- Phosphate acetyltransferase-acetate kinase pathway, acetyl-CoA => acetate (M00579)
- CAM (Crassulacean acid metabolism), dark (M00168)
- Pyruvate oxidation, pyruvate => acetyl-CoA (M00307)
